One subsystem of output_orthofinder_from_UTI89 (PaulineGHG/aucomana), a genome-scale metabolic model of an organism or community that the file does not name: 4 reactions and 8 genes.

reaction | equation | compartment | EC | gene rule | PMID
UDP-sugar hydrolase (5'-nucleotidase) | GMP + H2O -> guanosine + phosphate | cytosol | - | ECIAI1_0483 | -
guanosine hydrolase | guanosine + H2O -> D-ribofuranose + guanine | cytosol | - | (ECIAI1_0031) or (ECIAI1_2242) | -
guanine deaminase | H+ + H2O + guanine -> ammonium + xanthine | cytosol | - | ECIAI1_3003 | -
xanthine dehydrogenase iron-sulfur binding subunit | xanthine + H2O + NAD+ <-> urate + NADH + H+ | cytosol | - | (ECIAI1_2986) or (ECIAI1_2987) or (ECIAI1_2995) or (ECIAI1_2988) | -

Subsystem: guanosine nucleotides degradation II